One subsystem of Brevibacillus_laterosporus_GI-9_SEED_model (opencobra/COBRA.papers), a genome-scale metabolic model of Brevibacillus laterosporus: 6 reactions and 6 genes.
The model file names no subsystems; reactions are grouped by the subsystem or pathway that their identifiers have in BiGG, VMH, KEGG or MetaCyc, so a group may be only a fragment of its pathway.

- ATP + Toxopyrimidine <=> ADP + H+ + 4-Amino-5-phosphomethyl-2-methylpyrimidine in the cytosol_0. ATP:4-amino-5-hydroxymethyl-2-methylpyrimidine 5-phosphotransferase (EC 2.7.1.49), encoded by BLGI_RS15570.
- ATP + H+ + 4-Amino-5-phosphomethyl-2-methylpyrimidine <=> ADP + 4-Amino-2-methyl-5-diphosphomethylpyrimidine in the cytosol_0. ATP:4-amino-2-methyl-5-phosphomethylpyrimidine phosphotransferase (EC 2.7.4.7), encoded by BLGI_RS15570.
- 4-Methyl-5--2-phosphoethyl-thiazole + 4-Amino-2-methyl-5-diphosphomethylpyrimidine <=> PPi + Thiamine phosphate in the cytosol_0. 2 methyl 4 amino 5 hydroxymethylpyrimidine diphosphate 4 methyl 5 2 phosphoethyl thiazole 2 methyl 4 aminopyridine 5 methenyltransferase (EC 2.5.1.3), encoded by BLGI_RS05895 or BLGI_RS05910.
- Glycine => 3 H+ + Iminoglycine in the cytosol_0. glycine oxidase (EC 1.4.3.19), encoded by BLGI_RS16340.
- ATP + Thiamin <=> AMP + TPP + H+ in the cytosol_0. ATP thiamine diphosphotransferase (EC 2.7.6.2), encoded by BLGI_RS12345.
- Pyruvate + H+ + Glyceraldehyde3-phosphate => CO2 + 1-deoxy-D-xylulose5-phosphate in the cytosol_0. 1-Deoxy-D-xylulose-5-phosphate pyruvate-lyase (carboxylating) (EC 2.2.1.7), encoded by BLGI_RS16015.

Subsystem: Thiamine metabolism